Ascorbate and aldarate metabolism in Thermotoga maritima (strain ATCC 43589 / MSB8 / DSM 3109 / JCM 10099)
Subsystem of Path2Models BMID000000142591, a genome-scale metabolic model of Thermotoga maritima (strain ATCC 43589 / MSB8 / DSM 3109 / JCM 10099). It holds 1 reaction and 1 gene.
The model assigns no subsystems; reactions are grouped by the KEGG pathway of their KEGG reaction, so a group may be only a fragment of its pathway. Arrows are two-way because the pipeline did not curate directions.

reaction | equation | compartment | EC | gene rule | PMID
MNXR4588_i: L-ribulose-5-phosphate 4-epimerase | D-xylulose 5-phosphate(2-) <=> L-ribulose 5-phosphate(2-) | intracellular | 5.1.3.4 | MetaCyc_GC6P_296_MONOMER | -